bin_48 (hariszaf/microbetag): ubiquinol-8 biosynthesis (eukaryotic)
Organism: an organism or community that the file does not name
3 reactions.
The model file names no subsystems; reactions are grouped by the subsystem or pathway that their identifiers have in BiGG, VMH, KEGG or MetaCyc, so a group may be only a fragment of its pathway.

1. RXN-9277, EC 1.14.13.-
   NADPH + O2 + H+ + 3-Octaprenyl-4-hydroxybenzoate => 3,4-dihydroxy-5-all-trans-octaprenylbenzoate + H2O + NADP  (cytosol)

2. 3-octaprenyl-4,5-dihydroxybenzoate methyltransferase, EC 2.1.1.114
   S-Adenosyl-L-methionine + 3,4-dihydroxy-5-all-trans-octaprenylbenzoate => S-Adenosyl-homocysteine + H+ + 3-(3,7,11,15,19,23-octamethyltetracosa-2,6,10,14,18,22-hexaenyl) -4-hydroxy-5-methoxy-benzoic acid  (cytosol)

3. RXN-9283, EC 4.1.1.-
   3-(3,7,11,15,19,23-octamethyltetracosa-2,6,10,14,18,22-hexaenyl) -4-hydroxy-5-methoxy-benzoic acid + H+ => CO2 + 2-Octaprenyl-6-methoxyphenol  (cytosol)